A KEGG organism pathway
Organism: Rhizobium croatiense (Prokaryotes > Bacteria > Alphaproteobacteria > Rhizobium) (part 1 of 2)
Genes are placed on KEGG's reference pathway by orthology. The organism may not use every step.

Reaction sequence 1:
Step 1: Pyruvate <=> (S)-2-Acetolactate. (S)-2-Acetolactate + CO2 <=> 2 Pyruvate (R00226, EC 2.2.1.6). Catalysed by acetolactate synthase I/II/III large subunit: PYR68_12370, PYR68_12840; acetolactate synthase I/III small subunit: ilvN (PYR68_12365).
Step 2: (S)-2-Acetolactate <=> 3-Hydroxy-3-methyl-2-oxobutanoic acid (R05071, EC 1.1.1.86). Catalysed by ketol-acid reductoisomerase: ilvC (PYR68_12135).
Step 3: 3-Hydroxy-3-methyl-2-oxobutanoic acid <=> (R)-2,3-Dihydroxy-3-methylbutanoate. (R)-2,3-Dihydroxy-3-methylbutanoate + NADP+ <=> 3-Hydroxy-3-methyl-2-oxobutanoic acid + NADPH + H+ (R04440, EC 1.1.1.86). Catalysed by ketol-acid reductoisomerase: ilvC.
* Alternative to steps 2-3: (S)-2-Acetolactate => (R)-2,3-Dihydroxy-3-methylbutanoate. (R)-2,3-Dihydroxy-3-methylbutanoate + NADP+ <=> (S)-2-Acetolactate + NADPH + H+ (R04439, EC 1.1.1.86). Catalysed by ketol-acid reductoisomerase: ilvC.
Step 4: (R)-2,3-Dihydroxy-3-methylbutanoate <=> 3-Methyl-2-oxobutanoic acid. (R)-2,3-Dihydroxy-3-methylbutanoate <=> 3-Methyl-2-oxobutanoic acid + H2O (R04441, EC 4.2.1.9). Catalysed by dihydroxy-acid dehydratase: ilvD (PYR68_06840).
Step 5: 3-Methyl-2-oxobutanoic acid <=> L-Valine. L-Valine + 2-Oxoglutarate <=> 3-Methyl-2-oxobutanoic acid + L-Glutamate (R01214, EC 2.6.1.42). Catalysed by branched-chain amino acid aminotransferase: PYR68_04275, PYR68_12120.
Step 6: New starting compound: 2-Oxobutanoate <=> (S)-2-Aceto-2-hydroxybutanoate. Pyruvate + 2-Oxobutanoate <=> (S)-2-Aceto-2-hydroxybutanoate + CO2 (R08648, EC 2.2.1.6). Catalysed by acetolactate synthase I/II/III large subunit: PYR68_12370, PYR68_12840; acetolactate synthase I/III small subunit: ilvN.
Step 7: (S)-2-Aceto-2-hydroxybutanoate <=> (R)-3-Hydroxy-3-methyl-2-oxopentanoate (R05069, EC 1.1.1.86). Catalysed by ketol-acid reductoisomerase: ilvC.
Step 8: (R)-3-Hydroxy-3-methyl-2-oxopentanoate <=> (R)-2,3-Dihydroxy-3-methylpentanoate. (R)-2,3-Dihydroxy-3-methylpentanoate + NADP+ <=> (R)-3-Hydroxy-3-methyl-2-oxopentanoate + NADPH + H+ (R05068, EC 1.1.1.86). Catalysed by ketol-acid reductoisomerase: ilvC.
Step 9: (R)-2,3-Dihydroxy-3-methylpentanoate <=> (S)-3-Methyl-2-oxopentanoic acid. (R)-2,3-Dihydroxy-3-methylpentanoate <=> (S)-3-Methyl-2-oxopentanoic acid + H2O (R05070, EC 4.2.1.9). Catalysed by dihydroxy-acid dehydratase: ilvD.
Step 10: (S)-3-Methyl-2-oxopentanoic acid <=> L-Isoleucine. L-Isoleucine + 2-Oxoglutarate <=> (S)-3-Methyl-2-oxopentanoic acid + L-Glutamate (R02199, EC 2.6.1.42). Catalysed by branched-chain amino acid aminotransferase: PYR68_04275, PYR68_12120.

Reaction sequence 2:
Step 1: 5-Phospho-alpha-D-ribose 1-diphosphate <=> 1-(5-Phospho-D-ribosyl)-ATP. 1-(5-Phospho-D-ribosyl)-ATP + Diphosphate <=> ATP + 5-Phospho-alpha-D-ribose 1-diphosphate (R01071, EC 2.4.2.17). Catalysed by ATP phosphoribosyltransferase: hisG (PYR68_02370); ATP phosphoribosyltransferase regulatory subunit: PYR68_02365.
Step 2: 1-(5-Phospho-D-ribosyl)-ATP <=> Phosphoribosyl-AMP. 1-(5-Phospho-D-ribosyl)-ATP + H2O <=> Phosphoribosyl-AMP + Diphosphate (R04035, EC 3.6.1.31). Catalysed by phosphoribosyl-ATP pyrophosphohydrolase: PYR68_19880.
Step 3: Phosphoribosyl-AMP <=> 5-(5-Phospho-D-ribosylaminoformimino)-1-(5-phosphoribosyl)-imidazole-4-carboxamide. Phosphoribosyl-AMP + H2O <=> 5-(5-Phospho-D-ribosylaminoformimino)-1-(5-phosphoribosyl)-imidazole-4-carboxamide (R04037, EC 3.5.4.19). Catalysed by phosphoribosyl-AMP cyclohydrolase: hisI (PYR68_09400).
Step 4: 5-(5-Phospho-D-ribosylaminoformimino)-1-(5-phosphoribosyl)-imidazole-4-carboxamide <=> N-(5'-Phospho-D-1'-ribulosylformimino)-5-amino-1-(5''-phospho-D-ribosyl)-4-imidazolecarboxamide (R04640, EC 5.3.1.16). Catalysed by phosphoribosylformimino-5-aminoimidazole carboxamide ribotide isomerase: hisA (PYR68_19890).
Step 5: N-(5'-Phospho-D-1'-ribulosylformimino)-5-amino-1-(5''-phospho-D-ribosyl)-4-imidazolecarboxamide <=> D-erythro-1-(Imidazol-4-yl)glycerol 3-phosphate. N-(5'-Phospho-D-1'-ribulosylformimino)-5-amino-1-(5''-phospho-D-ribosyl)-4-imidazolecarboxamide + L-Glutamine <=> D-erythro-1-(Imidazol-4-yl)glycerol 3-phosphate + 1-(5'-Phosphoribosyl)-5-amino-4-imidazolecarboxamide + L-Glutamate (R04558, EC 4.3.2.10). Catalysed by imidazole glycerol-phosphate synthase subunit HisF: hisF (PYR68_19885); imidazole glycerol-phosphate synthase subunit HisH: hisH (PYR68_19905).
Step 6: D-erythro-1-(Imidazol-4-yl)glycerol 3-phosphate <=> 3-(Imidazol-4-yl)-2-oxopropyl phosphate. D-erythro-1-(Imidazol-4-yl)glycerol 3-phosphate <=> 3-(Imidazol-4-yl)-2-oxopropyl phosphate + H2O (R03457, EC 4.2.1.19). Catalysed by imidazoleglycerol-phosphate dehydratase: hisB (PYR68_19915).
Step 7: 3-(Imidazol-4-yl)-2-oxopropyl phosphate <=> L-Histidinol phosphate. L-Histidinol phosphate + 2-Oxoglutarate <=> 3-(Imidazol-4-yl)-2-oxopropyl phosphate + L-Glutamate (R03243, EC 2.6.1.9). Catalysed by histidinol-phosphate aminotransferase: PYR68_05090, hisC (PYR68_17935), hisC (PYR68_19060).
Step 8: L-Histidinol phosphate <=> L-Histidinol. L-Histidinol phosphate + H2O <=> L-Histidinol + Orthophosphate (R03013, EC 3.1.3.15). Catalysed by histidinol-phosphatase: hisN (PYR68_16355).
Step 9: L-Histidinol <=> L-Histidinal. L-Histidinol + NAD+ <=> L-Histidinal + NADH + H+ (R03012, EC 1.1.1.23). Catalysed by histidinol dehydrogenase: hisD (PYR68_01295).
Step 10: L-Histidinal <=> L-Histidine. L-Histidinal + H2O + NAD+ <=> L-Histidine + NADH + H+ (R01163, EC 1.1.1.23). Catalysed by histidinol dehydrogenase: hisD.

Reaction sequence 3:
Step 1: Phosphoenolpyruvate + D-Erythrose 4-phosphate <=> 2-Dehydro-3-deoxy-D-arabino-heptonate 7-phosphate. Phosphoenolpyruvate + D-Erythrose 4-phosphate + H2O <=> 2-Dehydro-3-deoxy-D-arabino-heptonate 7-phosphate + Orthophosphate (R01826, EC 2.5.1.54). Catalysed by 3-deoxy-7-phosphoheptulonate synthase: PYR68_10125, PYR68_10175.
Step 2: 2-Dehydro-3-deoxy-D-arabino-heptonate 7-phosphate <=> 3-Dehydroquinate. 2-Dehydro-3-deoxy-D-arabino-heptonate 7-phosphate <=> 3-Dehydroquinate + Orthophosphate (R03083, EC 4.2.3.4). Catalysed by 3-dehydroquinate synthase: aroB (PYR68_18010).
Step 3: 3-Dehydroquinate <=> 3-Dehydroshikimate. 3-Dehydroquinate <=> 3-Dehydroshikimate + H2O (R03084, EC 4.2.1.10). Catalysed by 3-dehydroquinate dehydratase II: aroQ (PYR68_07725), aroQ (PYR68_08125).
Step 4: 3-Dehydroshikimate <=> Shikimate. Shikimate + NADP+ <=> 3-Dehydroshikimate + NADPH + H+ (R02413, EC 1.1.1.25). Catalysed by shikimate dehydrogenase: PYR68_19690.
Step 5: Shikimate <=> Shikimate 3-phosphate. ATP + Shikimate <=> ADP + Shikimate 3-phosphate (R02412, EC 2.7.1.71). Catalysed by shikimate kinase: PYR68_18015.
Step 6: Shikimate 3-phosphate <=> 5-O-(1-Carboxyvinyl)-3-phosphoshikimate. Phosphoenolpyruvate + Shikimate 3-phosphate <=> Orthophosphate + 5-O-(1-Carboxyvinyl)-3-phosphoshikimate (R03460, EC 2.5.1.19). Catalysed by 3-phosphoshikimate 1-carboxyvinyltransferase: aroA (PYR68_02685).
Step 7: 5-O-(1-Carboxyvinyl)-3-phosphoshikimate <=> Chorismate. 5-O-(1-Carboxyvinyl)-3-phosphoshikimate <=> Chorismate + Orthophosphate (R01714, EC 4.2.3.5). Catalysed by chorismate synthase: aroC (PYR68_02940).

Reaction sequence 4:
Step 1: Chorismate <=> Anthranilate. Chorismate + Ammonia <=> Anthranilate + Pyruvate + H2O (R00985, EC 4.1.3.27). Catalysed by anthranilate synthase: PYR68_13755. Alternatively: Chorismate + L-Glutamine <=> Anthranilate + Pyruvate + L-Glutamate (R00986, EC 4.1.3.27). Catalysed by anthranilate synthase: PYR68_13755.
Step 2: Anthranilate <=> N-(5-Phospho-D-ribosyl)anthranilate. N-(5-Phospho-D-ribosyl)anthranilate + Diphosphate <=> Anthranilate + 5-Phospho-alpha-D-ribose 1-diphosphate (R01073, EC 2.4.2.18). Catalysed by anthranilate phosphoribosyltransferase: trpD (PYR68_09250).
Step 3: N-(5-Phospho-D-ribosyl)anthranilate <=> 1-(2-Carboxyphenylamino)-1-deoxy-D-ribulose 5-phosphate (R03509, EC 5.3.1.24). Catalysed by phosphoribosylanthranilate isomerase: PYR68_19775.
Step 4: 1-(2-Carboxyphenylamino)-1-deoxy-D-ribulose 5-phosphate <=> Indoleglycerol phosphate. 1-(2-Carboxyphenylamino)-1-deoxy-D-ribulose 5-phosphate <=> Indoleglycerol phosphate + CO2 + H2O (R03508, EC 4.1.1.48). Catalysed by indole-3-glycerol phosphate synthase: trpC (PYR68_09255).
Step 5: Indoleglycerol phosphate <=> L-Tryptophan. L-Serine + Indoleglycerol phosphate <=> L-Tryptophan + D-Glyceraldehyde 3-phosphate + H2O (R02722, EC 4.2.1.20). Catalysed by tryptophan synthase alpha chain: trpA (PYR68_19785); tryptophan synthase beta chain: trpB (PYR68_19780).

Reaction sequence 5:
Step 1: Acetyl-CoA + Oxaloacetate <=> Citrate. Citrate + CoA <=> Acetyl-CoA + H2O + Oxaloacetate (R00351, EC 2.3.3.1). Catalysed by citrate synthase: gltA (PYR68_08245), PYR68_09295.
Step 2: Citrate <=> cis-Aconitate. Citrate <=> cis-Aconitate + H2O (R01325, EC 4.2.1.3). Catalysed by aconitate hydratase: acnA (PYR68_18720).
Step 3: cis-Aconitate <=> Isocitrate. Isocitrate <=> cis-Aconitate + H2O (R01900, EC 4.2.1.3). Catalysed by aconitate hydratase: acnA.
Step 4: Isocitrate <=> Glyoxylate. Isocitrate <=> Succinate + Glyoxylate (R00479, EC 4.1.3.1). Catalysed by isocitrate/methylisocitrate lyase: aceA (PYR68_01890).
Step 5: Acetyl-CoA + Glyoxylate <=> (S)-Malate. (S)-Malate + CoA <=> Acetyl-CoA + H2O + Glyoxylate (R00472, EC 2.3.3.9). Catalysed by malate synthase: PYR68_19945.
Step 6: (S)-Malate <=> Oxaloacetate. (S)-Malate + NAD+ <=> Oxaloacetate + NADH + H+ (R00342, EC 1.1.1.37). Catalysed by malate dehydrogenase: mdh (PYR68_18445).

Reaction sequence 6:
Step 1: L-Aspartate <=> 4-Phospho-L-aspartate. ATP + L-Aspartate <=> ADP + 4-Phospho-L-aspartate (R00480, EC 2.7.2.4). Catalysed by aspartate kinase: PYR68_17665.
Step 2: 4-Phospho-L-aspartate <=> L-Aspartate 4-semialdehyde. L-Aspartate 4-semialdehyde + Orthophosphate + NADP+ <=> 4-Phospho-L-aspartate + NADPH + H+ (R02291, EC 1.2.1.11). Catalysed by aspartate-semialdehyde dehydrogenase: PYR68_19535.
Step 3: L-Aspartate 4-semialdehyde <=> L-Homoserine. L-Homoserine + NAD+ <=> L-Aspartate 4-semialdehyde + NADH + H+ (R01773, EC 1.1.1.3). Catalysed by homoserine dehydrogenase: PYR68_07760. Alternatively: L-Homoserine + NADP+ <=> L-Aspartate 4-semialdehyde + NADPH + H+ (R01775, EC 1.1.1.3). Catalysed by homoserine dehydrogenase: PYR68_07760.
Step 4: L-Homoserine <=> O-Phospho-L-homoserine. ATP + L-Homoserine <=> ADP + O-Phospho-L-homoserine (R01771, EC 2.7.1.39). Catalysed by homoserine kinase type II: PYR68_03065.
Step 5: O-Phospho-L-homoserine <=> L-Threonine. O-Phospho-L-homoserine + H2O <=> L-Threonine + Orthophosphate (R01466, EC 4.2.3.1). Catalysed by threonine synthase: thrC (PYR68_03145).

Reaction sequence 7:
Step 1: 3-Methyl-2-oxobutanoic acid + Acetyl-CoA <=> alpha-Isopropylmalate. alpha-Isopropylmalate + CoA <=> Acetyl-CoA + 3-Methyl-2-oxobutanoic acid + H2O (R01213, EC 2.3.3.13). Catalysed by 2-isopropylmalate synthase: cimA (PYR68_05405), leuA (PYR68_13710).
Step 2: alpha-Isopropylmalate <=> (2R,3S)-3-Isopropylmalate. alpha-Isopropylmalate <=> 2-Isopropylmaleate + H2O (R03968, EC 4.2.1.33). Catalysed by 3-isopropylmalate/(R)-2-methylmalate dehydratase large subunit: leuC (PYR68_18820); 3-isopropylmalate/(R)-2-methylmalate dehydratase small subunit: leuD (PYR68_19485). Then: (2R,3S)-3-Isopropylmalate <=> 2-Isopropylmaleate + H2O (R04001, EC 4.2.1.33). Catalysed by 3-isopropylmalate/(R)-2-methylmalate dehydratase large subunit: leuC; 3-isopropylmalate/(R)-2-methylmalate dehydratase small subunit: leuD.
Step 3: (2R,3S)-3-Isopropylmalate => 4-Methyl-2-oxopentanoate. (2R,3S)-3-Isopropylmalate + NAD+ <=> (2S)-2-Isopropyl-3-oxosuccinate + NADH + H+ (R04426, EC 1.1.1.85). Catalysed by 3-isopropylmalate dehydrogenase: leuB (PYR68_19495). Then: 4-Methyl-2-oxopentanoate + CO2 <=> (2S)-2-Isopropyl-3-oxosuccinate (R01652). Non-enzymatic.

Reaction sequence 8:
Step 1: D-Glucose 1-phosphate <=> dTDP-glucose. dTTP + D-Glucose 1-phosphate <=> Diphosphate + dTDP-glucose (R02328, EC 2.7.7.24). Catalysed by glucose-1-phosphate thymidylyltransferase: rfbA (PYR68_05870).
Step 2: dTDP-glucose <=> dTDP-4-oxo-6-deoxy-D-glucose. dTDP-glucose <=> dTDP-4-oxo-6-deoxy-D-glucose + H2O (R06513, EC 4.2.1.46). Catalysed by dTDP-glucose 4,6-dehydratase: rfbB (PYR68_05880).
Step 3: dTDP-4-oxo-6-deoxy-D-glucose <=> dTDP-4-dehydro-beta-L-rhamnose (R06514, EC 5.1.3.13). Catalysed by dTDP-4-dehydrorhamnose 3,5-epimerase: rfbC (PYR68_05885).
Step 4: dTDP-4-dehydro-beta-L-rhamnose <=> dTDP-L-rhamnose. dTDP-L-rhamnose + NADP+ <=> dTDP-4-dehydro-beta-L-rhamnose + NADPH + H+ (R02777, EC 1.1.1.133). Catalysed by dTDP-4-dehydrorhamnose reductase: rfbD (PYR68_05875).

Reaction sequence 9:
Step 1: L-Serine <=> O-Acetyl-L-serine. L-Serine + Acetyl-CoA <=> O-Acetyl-L-serine + CoA (R00586, EC 2.3.1.30). Catalysed by serine O-acetyltransferase: cysE (PYR68_08040), cysE (PYR68_16710).
Step 2: O-Acetyl-L-serine + Hydrogen sulfide <=> L-Cysteine. O-Acetyl-L-serine + Hydrogen sulfide <=> L-Cysteine + Acetate (R00897, EC 2.5.1.47). Catalysed by cysteine synthase: PYR68_07245, cysK (PYR68_21360).

Reaction sequence 10 (genes listed for only part of it):
Step 1: GTP <=> 2,5-Diamino-6-(5-phospho-D-ribosylamino)pyrimidin-4(3H)-one. GTP + 4 H2O <=> Formate + 2,5-Diamino-6-(5-phospho-D-ribosylamino)pyrimidin-4(3H)-one + 2 Orthophosphate (R00425, EC 3.5.4.25). Catalysed by 3,4-dihydroxy 2-butanone 4-phosphate synthase / GTP cyclohydrolase II: ribB (PYR68_02935).
Step 2: 2,5-Diamino-6-(5-phospho-D-ribosylamino)pyrimidin-4(3H)-one <=> 5-Amino-6-(5'-phosphoribosylamino)uracil. 2,5-Diamino-6-(5-phospho-D-ribosylamino)pyrimidin-4(3H)-one + H2O <=> 5-Amino-6-(5'-phosphoribosylamino)uracil + Ammonia (R03459, EC 3.5.4.26). Catalysed by diaminohydroxyphosphoribosylaminopyrimidine deaminase / 5-amino-6-(5-phosphoribosylamino)uracil reductase: ribD (PYR68_05860).
Step 3: 5-Amino-6-(5'-phosphoribosylamino)uracil <=> 5-Amino-6-(5'-phospho-D-ribitylamino)uracil. 5-Amino-6-(5'-phospho-D-ribitylamino)uracil + NADP+ <=> 5-Amino-6-(5'-phosphoribosylamino)uracil + NADPH + H+ (R03458, EC 1.1.1.193). Catalysed by diaminohydroxyphosphoribosylaminopyrimidine deaminase / 5-amino-6-(5-phosphoribosylamino)uracil reductase: ribD.
Step 4: 5-Amino-6-(5'-phospho-D-ribitylamino)uracil <=> 5-Amino-6-(1-D-ribitylamino)uracil. Reaction R07280. No gene is listed for this step.
Step 5: New starting compound: D-Ribulose 5-phosphate <=> L-3,4-Dihydroxybutan-2-one 4-phosphate. D-Ribulose 5-phosphate <=> L-3,4-Dihydroxybutan-2-one 4-phosphate + Formate (R07281, EC 4.1.99.12). Catalysed by 3,4-dihydroxy 2-butanone 4-phosphate synthase / GTP cyclohydrolase II: ribB.
Step 6: 5-Amino-6-(1-D-ribitylamino)uracil + L-3,4-Dihydroxybutan-2-one 4-phosphate <=> 6,7-Dimethyl-8-(D-ribityl)lumazine. 5-Amino-6-(1-D-ribitylamino)uracil + L-3,4-Dihydroxybutan-2-one 4-phosphate <=> 6,7-Dimethyl-8-(D-ribityl)lumazine + 2 H2O + Orthophosphate (R04457, EC 2.5.1.78). Catalysed by 6,7-dimethyl-8-ribityllumazine synthase: ribH (PYR68_05945), PYR68_11880.
Step 7: 6,7-Dimethyl-8-(D-ribityl)lumazine <=> Riboflavin. 2 6,7-Dimethyl-8-(D-ribityl)lumazine <=> Riboflavin + 5-Amino-6-(1-D-ribitylamino)uracil (R00066, EC 2.5.1.9). Catalysed by riboflavin synthase: PYR68_05865.
Step 8: Riboflavin <=> FMN. ATP + Riboflavin <=> ADP + FMN (R00549, EC 2.7.1.26). Catalysed by riboflavin kinase / FMN adenylyltransferase: PYR68_02405.
Step 9: FMN <=> FAD. ATP + FMN <=> Diphosphate + FAD (R00161, EC 2.7.7.2). Catalysed by riboflavin kinase / FMN adenylyltransferase: PYR68_02405.

Reaction sequence 11 (genes listed for only part of it):
Step 1: D-Glyceraldehyde 3-phosphate + Pyruvate <=> 1-Deoxy-D-xylulose 5-phosphate. Pyruvate + D-Glyceraldehyde 3-phosphate <=> 1-Deoxy-D-xylulose 5-phosphate + CO2 (R05636, EC 2.2.1.7). Catalysed by 1-deoxy-D-xylulose-5-phosphate synthase: dxs (PYR68_02845).
Step 2: 1-Deoxy-D-xylulose 5-phosphate <=> 2-C-Methyl-D-erythritol 4-phosphate. 2-C-Methyl-D-erythritol 4-phosphate + NADP+ <=> 1-Deoxy-D-xylulose 5-phosphate + NADPH + H+ (R05688, EC 1.1.1.267). Catalysed by 1-deoxy-D-xylulose-5-phosphate reductoisomerase: dxr (PYR68_18120).
Step 3: 2-C-Methyl-D-erythritol 4-phosphate <=> 4-(Cytidine 5'-diphospho)-2-C-methyl-D-erythritol. 2-C-Methyl-D-erythritol 4-phosphate + CTP <=> 4-(Cytidine 5'-diphospho)-2-C-methyl-D-erythritol + Diphosphate (R05633, EC 2.7.7.60). Catalysed by 2-C-methyl-D-erythritol 4-phosphate cytidylyltransferase / 2-C-methyl-D-erythritol 2,4-cyclodiphosphate synthase: PYR68_08360.
Step 4: 4-(Cytidine 5'-diphospho)-2-C-methyl-D-erythritol <=> 2-Phospho-4-(cytidine 5'-diphospho)-2-C-methyl-D-erythritol. 4-(Cytidine 5'-diphospho)-2-C-methyl-D-erythritol + ATP <=> 2-Phospho-4-(cytidine 5'-diphospho)-2-C-methyl-D-erythritol + ADP (R05634, EC 2.7.1.148). Catalysed by 4-diphosphocytidyl-2-C-methyl-D-erythritol kinase: PYR68_02625.
Step 5: 2-Phospho-4-(cytidine 5'-diphospho)-2-C-methyl-D-erythritol <=> 2-C-Methyl-D-erythritol 2,4-cyclodiphosphate. 2-Phospho-4-(cytidine 5'-diphospho)-2-C-methyl-D-erythritol <=> 2-C-Methyl-D-erythritol 2,4-cyclodiphosphate + CMP (R05637, EC 4.6.1.12). Catalysed by 2-C-methyl-D-erythritol 4-phosphate cytidylyltransferase / 2-C-methyl-D-erythritol 2,4-cyclodiphosphate synthase: PYR68_08360.
Step 6: 2-C-Methyl-D-erythritol 2,4-cyclodiphosphate <=> 1-Hydroxy-2-methyl-2-butenyl 4-diphosphate. 2-C-Methyl-D-erythritol 2,4-cyclodiphosphate + 2 Reduced ferredoxin <=> 1-Hydroxy-2-methyl-2-butenyl 4-diphosphate + H2O + 2 Oxidized ferredoxin (R08689, EC 1.17.7.1). Catalysed by (E)-4-hydroxy-3-methylbut-2-enyl-diphosphate synthase: ispG (PYR68_19055). Alternatively: 1-Hydroxy-2-methyl-2-butenyl 4-diphosphate + H2O + Oxidized flavodoxin <=> 2-C-Methyl-D-erythritol 2,4-cyclodiphosphate + Reduced flavodoxin (R10859, EC 1.17.7.3). Catalysed by (E)-4-hydroxy-3-methylbut-2-enyl-diphosphate synthase: ispG.
Step 7: 1-Hydroxy-2-methyl-2-butenyl 4-diphosphate <=> Isopentenyl diphosphate. 1-Hydroxy-2-methyl-2-butenyl 4-diphosphate + 2 Reduced ferredoxin + 2 H+ <=> Isopentenyl diphosphate + 2 Oxidized ferredoxin + H2O (R05884, EC 1.17.7.4). Catalysed by 4-hydroxy-3-methylbut-2-en-1-yl diphosphate reductase: ispH (PYR68_03060).
Step 8: Isopentenyl diphosphate <=> Dimethylallyl diphosphate. Reaction R01123. No gene is listed for this step.

Reaction sequence 12 (genes listed for only part of it):
Step 1: L-Aspartate <=> 4-Phospho-L-aspartate. Reaction R00480 (PYR68_17665), as in step 1 of reaction sequence 6.
Step 2: 4-Phospho-L-aspartate <=> L-Aspartate 4-semialdehyde. Reaction R02291 (PYR68_19535), as in step 2 of reaction sequence 6.
Step 3: L-Aspartate 4-semialdehyde <=> (2S,4S)-4-Hydroxy-2,3,4,5-tetrahydrodipicolinate. L-Aspartate 4-semialdehyde + Pyruvate <=> (2S,4S)-4-Hydroxy-2,3,4,5-tetrahydrodipicolinate + H2O (R10147, EC 4.3.3.7). Catalysed by 4-hydroxy-tetrahydrodipicolinate synthase: PYR68_01370, dapA (PYR68_05185), PYR68_12380, PYR68_14165, PYR68_18315.
Step 4: (2S,4S)-4-Hydroxy-2,3,4,5-tetrahydrodipicolinate <=> 2,3,4,5-Tetrahydrodipicolinate. 2,3,4,5-Tetrahydrodipicolinate + NAD+ + H2O <=> (2S,4S)-4-Hydroxy-2,3,4,5-tetrahydrodipicolinate + NADH + H+ (R04198, EC 1.17.1.8). Catalysed by 4-hydroxy-tetrahydrodipicolinate reductase: dapB (PYR68_11445), dapB (PYR68_20610). Alternatively: 2,3,4,5-Tetrahydrodipicolinate + NADP+ + H2O <=> (2S,4S)-4-Hydroxy-2,3,4,5-tetrahydrodipicolinate + NADPH + H+ (R04199, EC 1.17.1.8). Catalysed by 4-hydroxy-tetrahydrodipicolinate reductase: dapB.
Step 5: 2,3,4,5-Tetrahydrodipicolinate <=> LL-2,6-Diaminoheptanedioate. Reaction R07613. No gene is listed for this step.
Step 6: LL-2,6-Diaminoheptanedioate <=> meso-2,6-Diaminoheptanedioate (R02735, EC 5.1.1.7). Catalysed by diaminopimelate epimerase: dapF (PYR68_18770).
Step 7: meso-2,6-Diaminoheptanedioate <=> L-Lysine. meso-2,6-Diaminoheptanedioate <=> L-Lysine + CO2 (R00451, EC 4.1.1.20). Catalysed by diaminopimelate decarboxylase: lysA (PYR68_17870).

Reaction sequence 13 (genes listed for only part of it):
Step 1: L-Glutamate <=> L-Glutamyl-tRNA(Glu). tRNA(Glu) + L-Glutamate + ATP <=> L-Glutamyl-tRNA(Glu) + Diphosphate + AMP (R05578, EC 6.1.1.17). Catalysed by glutamyl-tRNA synthetase: gltX (PYR68_16870).
Step 2: L-Glutamyl-tRNA(Glu) <=> (S)-4-Amino-5-oxopentanoate. Reaction R04109. No gene is listed for this step.
Step 3: (S)-4-Amino-5-oxopentanoate <=> 5-Aminolevulinate. Reaction R02272. No gene is listed for this step.
Step 4: 5-Aminolevulinate <=> Porphobilinogen. 2 5-Aminolevulinate <=> Porphobilinogen + 2 H2O (R00036, EC 4.2.1.24). Catalysed by porphobilinogen synthase: hemB (PYR68_05830).
Step 5: Porphobilinogen <=> Hydroxymethylbilane. 4 Porphobilinogen + H2O <=> Hydroxymethylbilane + 4 Ammonia (R00084, EC 2.5.1.61). Catalysed by hydroxymethylbilane synthase: hemC (PYR68_18515).
Step 6: Hydroxymethylbilane <=> Uroporphyrinogen III. Hydroxymethylbilane <=> Uroporphyrinogen III + H2O (R03165, EC 4.2.1.75). Catalysed by uroporphyrinogen-III synthase: PYR68_18520.
Step 7: Uroporphyrinogen III <=> Coproporphyrinogen III. Uroporphyrinogen III <=> Coproporphyrinogen III + 4 CO2 (R03197, EC 4.1.1.37). Catalysed by uroporphyrinogen decarboxylase: hemE (PYR68_19675).
Step 8: Coproporphyrinogen III <=> Protoporphyrinogen IX. Coproporphyrinogen III + Oxygen <=> Protoporphyrinogen IX + 2 CO2 + 2 H2O (R03220, EC 1.3.3.3). Catalysed by coproporphyrinogen III oxidase: hemF (PYR68_13620).
Step 9: Protoporphyrinogen IX => Protoporphyrin. Protoporphyrinogen IX + 3 Acceptor <=> Protoporphyrin + 3 Reduced acceptor (R12605, EC 1.3.99.-). Catalysed by protoporphyrinogen IX oxidase: hemJ (PYR68_19670).
Step 10: Protoporphyrin <=> Heme. Protoporphyrin + Fe2+ <=> Heme + 2 H+ (R00310, EC 4.98.1.1). Catalysed by protoporphyrin/coproporphyrin ferrochelatase: hemH (PYR68_16280).

Reaction sequence 14 (genes listed for only part of it):
Step 1: Chorismate <=> 4-Hydroxybenzoate. Reaction R01302. No gene is listed for this step.
Step 2: 4-Hydroxybenzoate + all-trans-Polyprenyl diphosphate <=> 4-Hydroxy-3-polyprenylbenzoate. all-trans-Polyprenyl diphosphate + 4-Hydroxybenzoate <=> 4-Hydroxy-3-polyprenylbenzoate + Diphosphate (R05000, EC 2.5.1.39). Catalysed by 4-hydroxybenzoate polyprenyltransferase: ubiA (PYR68_02745).
Step 3: 4-Hydroxy-3-polyprenylbenzoate <=> 2-Polyprenylphenol. Reaction R04985. No gene is listed for this step.
Step 4: 2-Polyprenylphenol <=> 2-Polyprenyl-6-hydroxyphenol. Reaction R08768. No gene is listed for this step.
Step 5: 2-Polyprenyl-6-hydroxyphenol <=> 2-Polyprenyl-6-methoxyphenol. 2-Polyprenyl-6-hydroxyphenol + S-Adenosyl-L-methionine <=> 2-Polyprenyl-6-methoxyphenol + S-Adenosyl-L-homocysteine (R08769, EC 2.1.1.222). Catalysed by 2-polyprenyl-6-hydroxyphenyl methylase / 3-demethylubiquinone-9 3-methyltransferase: ubiG (PYR68_17670).
Step 6: 2-Polyprenyl-6-methoxyphenol <=> 2-Methoxy-6-all-trans-polyprenyl-1,4-benzoquinol. 2-Polyprenyl-6-methoxyphenol + Oxygen <=> 2-Methoxy-6-all-trans-polyprenyl-1,4-benzoquinol + H2O (R12658, EC 1.14.13.-). Catalysed by 2-octaprenyl-6-methoxyphenol hydroxylase: PYR68_08460, PYR68_18875.
Step 7: 2-Methoxy-6-all-trans-polyprenyl-1,4-benzoquinol <=> 5-Methoxy-2-methyl-3-(all-trans-polyprenyl)benzene-1,4-diol. S-Adenosyl-L-methionine + 2-Methoxy-6-all-trans-polyprenyl-1,4-benzoquinol <=> S-Adenosyl-L-homocysteine + 5-Methoxy-2-methyl-3-(all-trans-polyprenyl)benzene-1,4-diol (R09737, EC 2.1.1.201). Catalysed by demethylmenaquinone methyltransferase / 2-methoxy-6-polyprenyl-1,4-benzoquinol methylase: ubiE (PYR68_21505).
Step 8: 5-Methoxy-2-methyl-3-(all-trans-polyprenyl)benzene-1,4-diol <=> 3-Demethylubiquinol. 5-Methoxy-2-methyl-3-(all-trans-polyprenyl)benzene-1,4-diol + Reduced acceptor + Oxygen <=> 3-Demethylubiquinol + Acceptor + H2O (R12067, EC 1.14.99.60). Catalysed by 3-demethoxyubiquinol 3-hydroxylase: PYR68_10110.
Step 9: 3-Demethylubiquinol <=> Ubiquinol. S-Adenosyl-L-methionine + 3-Demethylubiquinol <=> S-Adenosyl-L-homocysteine + Ubiquinol (R12657, EC 2.1.1.64). Catalysed by 2-polyprenyl-6-hydroxyphenyl methylase / 3-demethylubiquinone-9 3-methyltransferase: ubiG.

Reaction sequence 15 (genes listed for only part of it):
Step 1: L-Glutamyl-tRNA(Glu) <=> (S)-4-Amino-5-oxopentanoate. Reaction R04109. No gene is listed for this step.
Step 2: (S)-4-Amino-5-oxopentanoate <=> 5-Aminolevulinate. Reaction R02272. No gene is listed for this step.
Step 3: 5-Aminolevulinate <=> Porphobilinogen. Reaction R00036 (hemB), as in step 4 of reaction sequence 13.
Step 4: Porphobilinogen <=> Hydroxymethylbilane. Reaction R00084 (hemC), as in step 5 of reaction sequence 13.
Step 5: Hydroxymethylbilane <=> Uroporphyrinogen III. Reaction R03165 (PYR68_18520), as in step 6 of reaction sequence 13.
Step 6: Uroporphyrinogen III <=> Precorrin 2. 2 S-Adenosyl-L-methionine + Uroporphyrinogen III <=> 2 S-Adenosyl-L-homocysteine + Precorrin 2 (R03194, EC 2.1.1.107). Catalysed by uroporphyrin-III C-methyltransferase / precorrin-2 dehydrogenase / sirohydrochlorin ferrochelatase: cysG (PYR68_08440); uroporphyrin-III C-methyltransferase: cobA (PYR68_10760).
Step 7: Precorrin 2 <=> Sirohydrochlorin. Precorrin 2 + NAD+ <=> Sirohydrochlorin + NADH + H+ (R03947, EC 1.3.1.76). Catalysed by uroporphyrin-III C-methyltransferase / precorrin-2 dehydrogenase / sirohydrochlorin ferrochelatase: cysG.
Step 8: Sirohydrochlorin <=> Siroheme. Siroheme + 2 H+ <=> Fe2+ + Sirohydrochlorin (R02864, EC 4.99.1.4). Catalysed by uroporphyrin-III C-methyltransferase / precorrin-2 dehydrogenase / sirohydrochlorin ferrochelatase: cysG.

Reaction sequence 16 (genes listed for only part of it):
Step 1: Ammonia <=> L-Glutamine. ATP + L-Glutamate + Ammonia <=> ADP + Orthophosphate + L-Glutamine (R00253, EC 6.3.1.2). Catalysed by glutamine synthetase: PYR68_01850, PYR68_05010, glnA (PYR68_08915), PYR68_12880, PYR68_13915.
Step 2: L-Glutamine <=> Carbamoyl phosphate. 2 ATP + L-Glutamine + HCO3- + H2O <=> 2 ADP + Orthophosphate + L-Glutamate + Carbamoyl phosphate (R00575, EC 6.3.5.5). Catalysed by carbamoyl-phosphate synthase large subunit: carB (PYR68_13260); carbamoyl-phosphate synthase small subunit: carA (PYR68_13200).
Step 3: Carbamoyl phosphate <=> L-Citrulline. Carbamoyl phosphate + L-Ornithine <=> Orthophosphate + L-Citrulline (R01398, EC 2.1.3.3). Catalysed by ornithine carbamoyltransferase: argF (PYR68_00965).
Step 4: L-Citrulline <=> N-(L-Arginino)succinate. ATP + L-Citrulline + L-Aspartate <=> AMP + Diphosphate + N-(L-Arginino)succinate (R01954, EC 6.3.4.5). Catalysed by argininosuccinate synthase: PYR68_18620.
Step 5: N-(L-Arginino)succinate <=> L-Arginine. N-(L-Arginino)succinate <=> Fumarate + L-Arginine (R01086, EC 4.3.2.1). Catalysed by argininosuccinate lyase: argH (PYR68_17860).
Step 6: L-Arginine <=> CO2 + Ammonia. Reaction R13308. No gene is listed for this step.

Reaction sequence 17:
Step 1: Chorismate <=> Prephenate (R01715, EC 5.4.99.5). Catalysed by chorismate mutase: PYR68_18785.
Step 2: Prephenate <=> Phenylpyruvate. Prephenate <=> Phenylpyruvate + H2O + CO2 (R01373, EC 4.2.1.51). Catalysed by prephenate dehydratase: PYR68_20410.
Step 3: Phenylpyruvate <=> L-Phenylalanine. L-Phenylalanine + 2-Oxoglutarate <=> Phenylpyruvate + L-Glutamate (R00694, EC 2.6.1.1, 2.6.1.9). Catalysed by aspartate aminotransferase: PYR68_13375; histidinol-phosphate aminotransferase: PYR68_05090, hisC.

Reaction sequence 18 (genes listed for only part of it):
Step 1: D-Glucose 1-phosphate <=> ADP-glucose. ATP + D-Glucose 1-phosphate <=> Diphosphate + ADP-glucose (R00948, EC 2.7.7.27). Catalysed by glucose-1-phosphate adenylyltransferase: glgC (PYR68_16535).
Step 2: ADP-glucose <=> Amylose. ADP-glucose + Amylose <=> ADP + Amylose (R02421, EC 2.4.1.21). Catalysed by starch synthase: glgA (PYR68_16540).
Step 3: Amylose <=> Starch (R02110, EC 2.4.1.18). Catalysed by 1,4-alpha-glucan branching enzyme: glgB (PYR68_16530).
Step 4: Starch <=> Maltodextrin. Reaction R11261. No gene is listed for this step.
Step 5: Maltodextrin <=> 1-alpha-D-[(1->4)-alpha-D-Glucosyl](n-1)-alpha-D-glucopyranoside. Reaction R01824. No gene is listed for this step.
Step 6: 1-alpha-D-[(1->4)-alpha-D-Glucosyl](n-1)-alpha-D-glucopyranoside <=> alpha,alpha-Trehalose. Reaction R11256. No gene is listed for this step.

Reaction sequence 19 (genes listed for only part of it):
Step 1: Dimethylallyl diphosphate + Isopentenyl diphosphate <=> Geranyl diphosphate. Dimethylallyl diphosphate + Isopentenyl diphosphate <=> Diphosphate + Geranyl diphosphate (R01658, EC 2.5.1.1). Catalysed by farnesyl diphosphate synthase: PYR68_19065.
Step 2: Geranyl diphosphate + Isopentenyl diphosphate <=> trans,trans-Farnesyl diphosphate. Geranyl diphosphate + Isopentenyl diphosphate <=> Diphosphate + trans,trans-Farnesyl diphosphate (R02003, EC 2.5.1.10). Catalysed by farnesyl diphosphate synthase: PYR68_19065.
Step 3: trans,trans-Farnesyl diphosphate + Isopentenyl diphosphate <=> Geranylgeranyl diphosphate. Reaction R02061. No gene is listed for this step.

Further reactions:
* Geranylgeranyl diphosphate <=> Prephytoene diphosphate. 2 Geranylgeranyl diphosphate <=> Diphosphate + Prephytoene diphosphate (R02065, EC 2.5.1.32). Catalysed by 15-cis-phytoene synthase: PYR68_07530.
* Prephytoene diphosphate <=> 15-cis-Phytoene. Prephytoene diphosphate <=> Diphosphate + 15-cis-Phytoene (R04218, EC 2.5.1.32). Catalysed by 15-cis-phytoene synthase: PYR68_07530.
* Acetyl-CoA <=> Acetoacetyl-CoA. 2 Acetyl-CoA <=> CoA + Acetoacetyl-CoA (R00238, EC 2.3.1.9). Catalysed by acetyl-CoA C-acetyltransferase: PYR68_01160, PYR68_19100.
* (5S,6S)-6-Amino-5-hydroxycyclohexa-1,3-diene-1-carboxylate <=> (1R,6S)-6-Amino-5-oxocyclohex-2-ene-1-carboxylate (R09707, EC 5.3.3.17). Catalysed by trans-2,3-dihydro-3-hydroxyanthranilate isomerase: PYR68_12050, PYR68_16040.
* 2-Phosphoglycolate <=> Glycolate. 2-Phosphoglycolate + H2O <=> Glycolate + Orthophosphate (R01334, EC 3.1.3.18). Catalysed by phosphoglycolate phosphatase: PYR68_02480, PYR68_10210.
* Glycolate + Oxygen <=> Glyoxylate + Hydrogen peroxide (R00475, EC 1.1.3.15). Catalysed by glycolate dehydrogenase FAD-linked subunit: PYR68_02295; glycolate dehydrogenase FAD-binding subunit: glcE (PYR68_02300); glycolate dehydrogenase iron-sulfur subunit: glcF (PYR68_02305).
* Glycine <=> L-Serine. 5,10-Methylenetetrahydrofolate + Glycine + H2O <=> Tetrahydrofolate + L-Serine (R00945, EC 2.1.2.1). Catalysed by glycine hydroxymethyltransferase: PYR68_05850.
* Hydroxypyruvate <=> D-Glycerate. D-Glycerate + NAD+ <=> Hydroxypyruvate + NADH + H+ (R01388, EC 1.1.1.26, 1.1.1.81). Catalysed by glyoxylate reductase: PYR68_20440; glyoxylate/hydroxypyruvate reductase: PYR68_20655.
* Hydroxypyruvate <=> D-Glycerate. D-Glycerate + NADP+ <=> Hydroxypyruvate + NADPH + H+ (R01392, EC 1.1.1.79, 1.1.1.81). Catalysed by glyoxylate/hydroxypyruvate reductase: PYR68_20655.
* Glycine <=> Ammonia. Glycine + Tetrahydrofolate + NAD+ <=> 5,10-Methylenetetrahydrofolate + Ammonia + CO2 + NADH + H+ (R01221, EC 1.4.1.27). Catalysed by glycine cleavage system P protein (glycine dehydrogenase): gcvP (PYR68_09615); dihydrolipoyl dehydrogenase: lpdA (PYR68_08305), lpdA (PYR68_18395); glycine cleavage system T protein (aminomethyltransferase): gcvT (PYR68_09605); glycine cleavage system H protein: gcvH (PYR68_09610).
* Demethylmenaquinol <=> Menaquinol. Demethylmenaquinol + S-Adenosyl-L-methionine <=> Menaquinol + S-Adenosyl-L-homocysteine (R09736, EC 2.1.1.163). Catalysed by demethylmenaquinone methyltransferase / 2-methoxy-6-polyprenyl-1,4-benzoquinol methylase: ubiE.
* D-Mannose 6-phosphate <=> D-Mannose 1-phosphate (R01818, EC 5.4.2.8). Catalysed by phosphomannomutase: PYR68_14600, PYR68_17550.
* D-Mannose 1-phosphate <=> GDP-mannose. GTP + D-Mannose 1-phosphate <=> Diphosphate + GDP-mannose (R00885, EC 2.7.7.13). Catalysed by mannose-1-phosphate guanylyltransferase: PYR68_14605, PYR68_17555.
* L-Galactose <=> L-Galactono-1,4-lactone. L-Galactose + NAD+ <=> L-Galactono-1,4-lactone + NADH + H+ (R07675, EC 1.1.1.122). Catalysed by D-threo-aldose 1-dehydrogenase: PYR68_00685.
* Glycine <=> 5-Aminolevulinate. Succinyl-CoA + Glycine <=> 5-Aminolevulinate + CoA + CO2 (R00830, EC 2.3.1.37). Catalysed by 5-aminolevulinate synthase: hemA (PYR68_18155).
* Anthraniloyl-CoA <=> 2-Methylquinolin-4-ol. Anthraniloyl-CoA + 2 Malonyl-CoA <=> 2-Methylquinolin-4-ol + 3 CO2 + 3 CoA (R12049, EC 2.3.1.-). Catalysed by acyl carrier protein: PYR68_05510.
* Indoleglycerol phosphate <=> Indole. Indoleglycerol phosphate <=> Indole + D-Glyceraldehyde 3-phosphate (R02340, EC 4.2.1.20). Catalysed by tryptophan synthase alpha chain: trpA; tryptophan synthase beta chain: trpB.
* L-Methionine <=> S-Adenosyl-L-methionine. Orthophosphate + Diphosphate + S-Adenosyl-L-methionine <=> ATP + L-Methionine + H2O (R00177, EC 2.5.1.6). Catalysed by S-adenosylmethionine synthetase: metK (PYR68_00065).
* L-Arogenate <=> L-Tyrosine. L-Arogenate + NAD+ <=> L-Tyrosine + CO2 + NADH + H+ (R00732, EC 1.3.1.43). Catalysed by cyclohexadieny/prephenate dehydrogenase: PYR68_17930.
* L-Arogenate <=> L-Phenylalanine. L-Arogenate <=> L-Phenylalanine + H2O + CO2 (R00691, EC 4.2.1.51). Catalysed by prephenate dehydratase: PYR68_20410.
* L-Glutamate + L-Cysteine => gamma-L-Glutamyl-L-cysteine. ATP + L-Glutamate + L-Cysteine <=> ADP + Orthophosphate + gamma-L-Glutamyl-L-cysteine (R00894, EC 6.3.2.2). Catalysed by glutamate---cysteine ligase: PYR68_02270.
* trans,trans-Farnesyl diphosphate <=> di-trans,poly-cis-Undecaprenyl diphosphate. trans,trans-Farnesyl diphosphate + 8 Isopentenyl diphosphate <=> di-trans,poly-cis-Undecaprenyl diphosphate + 8 Diphosphate (R06447, EC 2.5.1.31). Catalysed by undecaprenyl diphosphate synthase: PYR68_08200.
* trans,trans-Farnesyl diphosphate <=> all-trans-Octaprenyl diphosphate. trans,trans-Farnesyl diphosphate + 5 Isopentenyl diphosphate <=> all-trans-Octaprenyl diphosphate + 5 Diphosphate (R09248, EC 2.5.1.90). Catalysed by octaprenyl-diphosphate synthase: PYR68_02635.
* Acyl-carrier protein + Malonyl-CoA <=> Malonyl-[acyl-carrier protein]. Malonyl-CoA + Acyl-carrier protein <=> CoA + Malonyl-[acyl-carrier protein] (R01626, EC 2.3.1.39). Catalysed by [acyl-carrier-protein] S-malonyltransferase: fabD (PYR68_05500).
* Acetyl-CoA <=> Malonyl-CoA. ATP + Acetyl-CoA + HCO3- <=> ADP + Orthophosphate + Malonyl-CoA (R00742, EC 6.4.1.2). Catalysed by acetyl-CoA carboxylase, biotin carboxylase subunit: accC (PYR68_07715); acetyl-CoA carboxylase carboxyl transferase subunit alpha: PYR68_18030; acetyl-CoA carboxylase carboxyl transferase subunit beta: accD (PYR68_19790); acetyl-CoA carboxylase biotin carboxyl carrier protein: accB (PYR68_07720).
* Acetate <=> Acetyl-CoA. ATP + Acetate + CoA <=> AMP + Diphosphate + Acetyl-CoA (R00235, EC 6.2.1.1). Catalysed by acetyl-CoA synthetase: PYR68_17745, acs (PYR68_19600).
* cis-beta-D-Glucosyl-2-hydroxycinnamate <=> cis-2-Hydroxycinnamate. cis-beta-D-Glucosyl-2-hydroxycinnamate + H2O <=> cis-2-Hydroxycinnamate + D-Glucose (R04998, EC 3.2.1.21). Catalysed by beta-glucosidase: PYR68_16790.
* Acetaldehyde <=> Acetate. Acetaldehyde + NADP+ + H2O <=> Acetate + NADPH + H+ (R00711, EC 1.2.1.-). Catalysed by aldehyde dehydrogenase: PYR68_17205.
* Malonyl-CoA <=> Dodecanoyl-[acyl-carrier protein]. Malonyl-CoA + Acetyl-CoA <=> Dodecanoyl-[acyl-carrier protein] (R11671). Catalysed by 3-oxoacyl-[acyl-carrier protein] reductase: PYR68_03770, PYR68_04960, fabG (PYR68_05505), PYR68_18240; enoyl-[acyl-carrier protein] reductase I: fabI (PYR68_02955), fabI (PYR68_20290); [acyl-carrier-protein] S-malonyltransferase: fabD.
* L-Aspartate <=> Oxaloacetate. L-Aspartate + 2-Oxoglutarate <=> Oxaloacetate + L-Glutamate (R00355, EC 2.6.1.1). Catalysed by aspartate aminotransferase: PYR68_13375.

Name of this pathway: Biosynthesis of secondary metabolites - Rhizobium croatiense
KEGG pathway rct01110
Class: Pathway map
